Cardiolipin Biosynthesis CL(18:2(9Z,12Z)/18:1(11Z)/22:5(7Z,10Z,13Z,16Z,19Z)/18:1(11Z)) (SMP0071251, PW072267)

Organism: Mus musculus
Category: Metabolic

Summary:
Cardiolipin (CL) is an important component of the inner mitochondrial membrane where it constitutes about 20% of the total lipid composition. It is essential for the optimal function of numerous enzymes that are involved in mitochondrial energy metabolism (Wikipedia). Cardiolipin biosynthesis occurs mainly in the mitochondria, but there also exists an alternative synthesis route for CDP-diacylglycerol that takes place in the endoplasmic reticulum. This second route may supplement this pathway. All membrane-localized enzymes are coloured dark green in the image. First, dihydroxyacetone phosphate (or glycerone phosphate) from glycolysis is used by the cytosolic enzyme glycerol-3-phosphate dehydrogenase [NAD(+)] to synthesize sn-glycerol 3-phosphate. Second, the mitochondrial outer membrane enzyme glycerol-3-phosphate acyltransferase esterifies an acyl-group to the sn-1 position of sn-glycerol 3-phosphate to form 1-acyl-sn-glycerol 3-phosphate (lysophosphatidic acid or LPA). Third, the enzyme 1-acyl-sn-glycerol-3-phosphate acyltransferase converts LPA into phosphatidic acid (PA or 1,2-diacyl-sn-glycerol 3-phosphate) by esterifying an acyl-group to the sn-2 position of the glycerol backbone. PA is then transferred to the inner mitochondrial membrane to continue cardiolipin synthesis. Fourth, magnesium-dependent phosphatidate cytidylyltransferase catalyzes the conversion of PA into CDP-diacylglycerol. Fifth, CDP-diacylglycerol--glycerol-3-phosphate 3-phosphatidyltransferase synthesizes phosphatidylglycerophosphate (PGP). Sixth, phosphatidylglycerophosphatase and protein-tyrosine phosphatase dephosphorylates PGP to form phosphatidylglycerol (PG). Last, cardiolipin synthase catalyzes the synthesis of cardiolipin by transferring a phosphatidyl group from a second CDP-diacylglycerol to PG. It requires a divalent metal cation cofactor.

Reactions:
1. NADH + Dihydroxyacetone phosphate + Hydrogen Ion => NAD + Glycerol 3-phosphate; catalysed by Glycerol-3-phosphate dehydrogenase [NAD(+)], cytoplasmic (Gpd1)
2. Linoleoyl-CoA + Glycerol 3-phosphate => Coenzyme A + LPA(18:2(9Z,12Z)/0:0); catalysed by Glycerol-3-phosphate acyltransferase 1, mitochondrial (Gpam)
3. LPA(18:2(9Z,12Z)/0:0) + cis-Vaccenoyl-CoA => Coenzyme A + PA(18:2(9Z,12Z)/18:1(11Z)); catalysed by 1-acyl-sn-glycerol-3-phosphate acyltransferase epsilon (Agpat5)
4. Transport: PA(18:2(9Z,12Z)/18:1(11Z)) [Mitochondrial Outer Membrane] => PA(18:2(9Z,12Z)/18:1(11Z)) [Mitochondrial Inner Membrane]
5. Cytidine triphosphate + PA(18:2(9Z,12Z)/18:1(11Z)) => CDP-DG(18:2(9Z,12Z)/18:1(11Z)) + Pyrophosphate; catalysed by Phosphatidate cytidylyltransferase 2 (Cds2); EC 2.7.7.41
6. CDP-DG(18:2(9Z,12Z)/18:1(11Z)) + Glycerol 3-phosphate => Cytidine monophosphate + PGP(18:2(9Z,12Z)/18:1(11Z)); catalysed by CDP-diacylglycerol--glycerol-3-phosphate 3-phosphatidyltransferase, mitochondrial (Pgs1); EC 2.7.8.5
7. Water + PGP(18:2(9Z,12Z)/18:1(11Z)) => PG(18:2(9Z,12Z)/18:1(11Z)) + Phosphate; catalysed by Phosphatidylglycerophosphatase and protein-tyrosine phosphatase 1 (Ptpmt1)
8. PG(18:2(9Z,12Z)/18:1(11Z)) + CDP-DG(22:5(7Z,10Z,13Z,16Z,19Z)/18:1(11Z)) => Cytidine monophosphate + CL(18:2(9Z,12Z)/18:1(11Z)/22:5(7Z,10Z,13Z,16Z,19Z)/18:1(11Z)); catalysed by Cardiolipin synthase (CMP-forming) (Crls1)

Linked pathways:
Glycolysis via Dihydroxyacetone phosphate

Proteins:
Glycerol-3-phosphate acyltransferase 1, mitochondrial (Gpam, Q61586); Phosphatidylglycerophosphatase and protein-tyrosine phosphatase 1 (Ptpmt1, Q66GT5); CDP-diacylglycerol--glycerol-3-phosphate 3-phosphatidyltransferase, mitochondrial (Pgs1, Q8BHF7); Phosphatidate cytidylyltransferase 2 (Cds2, Q99L43); 1-acyl-sn-glycerol-3-phosphate acyltransferase epsilon (Agpat5, Q9D1E8); Cardiolipin synthase (CMP-forming) (Crls1, Q80ZM8); Glycerol-3-phosphate dehydrogenase [NAD(+)], cytoplasmic (Gpd1, P13707)

Metabolites:
CDP-DG(18:2(9Z,12Z)/18:1(11Z)); CDP-DG(22:5(7Z,10Z,13Z,16Z,19Z)/18:1(11Z)); CL(18:2(9Z,12Z)/18:1(11Z)/22:5(7Z,10Z,13Z,16Z,19Z)/18:1(11Z)); Coenzyme A; Cytidine monophosphate; Cytidine triphosphate; Dihydroxyacetone phosphate; Glycerol 3-phosphate; Hydrogen Ion; LPA(18:2(9Z,12Z)/0:0); Linoleoyl-CoA; NAD; NADH; PA(18:2(9Z,12Z)/18:1(11Z)); PG(18:2(9Z,12Z)/18:1(11Z)); PGP(18:2(9Z,12Z)/18:1(11Z)); Phosphate; Pyrophosphate; Water; cis-Vaccenoyl-CoA